One subsystem of B_producta (DriesClose/Validation-PaRMMoSaHN), a genome-scale metabolic model of an organism or community that the file does not name: 3 reactions and 4 genes.

- H+ + NADPH + 6-Hydroxynicotinate => H2O + NADP + Niacin in the cytosol. nicotinate:NADP+ 6-oxidoreductase (hydroxylating) (EC 1.17.1.5, 1.5.1.13), encoded by OCPOBL_03410. KEGG R01720; MetaNetX MNXR107141.
- 2,3-Dimethylmalate <=> H2O + Dimethylmaleic acid in the cytosol. (2R,3S)-2,3-dimethylmalate hydro-lyase (dimethylmaleate-forming) (EC 4.2.1.85), encoded by OCPOBL_09735 and OCPOBL_09740. KEGG R03069; MetaNetX MNXR107927.
- H+ + NADH + 2-Formylglutarate <=> NAD + (S)-2-(Hydroxymethyl)glutarate in the cytosol. (S)-2-hydroxymethylglutarate:NAD+ oxidoreductase (EC 1.1.1.291), encoded by OCPOBL_13295. KEGG R07985; MetaNetX MNXR111568.

Genes: OCPOBL_03410, OCPOBL_09735, OCPOBL_09740, OCPOBL_13295

Subsystem: nicotinate degradation III